One subsystem of The Consensus Genome-Scale Metabolic Model of Yeast (hongzhonglu/digital_cell_course), a genome-scale metabolic model of Saccharomyces cerevisiae S288C: 7 reactions and 3 genes.

1. bicarbonate formation
   CO2 + H2O ⇌ bicarbonate + H+  (mitochondrion)
   KEGG R00132; MetaNetX MNXR100482

2. bicarbonate formation
   CO2 + H2O ⇌ bicarbonate + H+  (nucleus)
   KEGG R00132; MetaNetX MNXR100482

3. bicarbonate formation
   CO2 + H2O ⇌ bicarbonate + H+  (cytoplasm)
   Genes: NCE103
   KEGG R00132; MetaNetX MNXR100482

4. bicarbonate formation
   CO2 + H2O ⇌ bicarbonate + H+  (extracellular)
   KEGG R00132; MetaNetX MNXR100482

5. nitric oxide, NADH2:oxygen oxidoreductase, EC 1.14.12.17
   NADH + 2 oxygen + 2 nitric oxide → H+ + NAD + 2 nitrate  (cytoplasm)
   Genes: YHB1
   KEGG R05724; MetaNetX MNXR101996
   Note: added after new annotation (PR #142) | MetaNetX ID curated (PR #220) | KEGG ID curated (PR #220)

6. nitric oxide, NADPH2:oxygen oxidoreductase, EC 1.14.12.17
   NADPH + 2 oxygen + 2 nitric oxide → H+ + NADP(+) + 2 nitrate  (cytoplasm)
   Genes: YHB1
   KEGG R05725; MetaNetX MNXR101997
   Note: added after new annotation (PR #142)

7. ethylnitronate:oxygen 2-oxidoreductase (nitrite-forming), EC 1.13.12.16
   FMNH2 + oxygen + Ethylnitronate ⇌ acetaldehyde + FMN + 2 H+ + H2O + Nitrite  (cytoplasm)
   Genes: YJR149W
   KEGG R00025; MetaNetX MNXR106342
   Note: added after new annotation (PR #142)

Genes: NCE103, YHB1, YJR149W

Subsystem: Nitrogen metabolism